# Biosynthesis of nucleotide sugars - Xanthomonas citri pv. citri MN12
KEGG pathway xcm01250
Organism: Xanthomonas citri pv. citri MN12 (Prokaryotes > Bacteria > other Gammaproteobacteria > Xanthomonas)
Genes are placed on KEGG's reference pathway by orthology. The organism may not use every step.
Class: Pathway map

UDP-MurNAc biosynthesis, Fru-6P => UDP-MurNAc (module M00995, complete in this genome):
1. D-Fructose 6-phosphate => D-Glucosamine 6-phosphate. L-Glutamine + D-Fructose 6-phosphate <=> L-Glutamate + D-Glucosamine 6-phosphate (R00768, EC 2.6.1.16). Catalysed by glutamine---fructose-6-phosphate transaminase (isomerizing): J164_00832, J164_03796.
2. D-Glucosamine 6-phosphate => alpha-D-Glucosamine 1-phosphate. alpha-D-Glucosamine 1-phosphate <=> D-Glucosamine 6-phosphate (R02060, EC 5.4.2.10). Catalysed by phosphoglucosamine mutase: J164_02877.
3. alpha-D-Glucosamine 1-phosphate => N-Acetyl-alpha-D-glucosamine 1-phosphate. Acetyl-CoA + alpha-D-Glucosamine 1-phosphate <=> CoA + N-Acetyl-alpha-D-glucosamine 1-phosphate (R05332, EC 2.3.1.157). Catalysed by bifunctional UDP-N-acetylglucosamine pyrophosphorylase / glucosamine-1-phosphate N-acetyltransferase: J164_03803.
4. N-Acetyl-alpha-D-glucosamine 1-phosphate => UDP-N-acetyl-alpha-D-glucosamine. UTP + N-Acetyl-alpha-D-glucosamine 1-phosphate <=> Diphosphate + UDP-N-acetyl-alpha-D-glucosamine (R00416, EC 2.7.7.23). Catalysed by bifunctional UDP-N-acetylglucosamine pyrophosphorylase / glucosamine-1-phosphate N-acetyltransferase: J164_03803.
5. UDP-N-acetyl-alpha-D-glucosamine => UDP-N-acetyl-3-(1-carboxyvinyl)-D-glucosamine. Phosphoenolpyruvate + UDP-N-acetyl-alpha-D-glucosamine <=> UDP-N-acetyl-3-(1-carboxyvinyl)-D-glucosamine + Orthophosphate (R00660, EC 2.5.1.7). Catalysed by UDP-N-acetylglucosamine 1-carboxyvinyltransferase: J164_03125.
6. UDP-N-acetyl-3-(1-carboxyvinyl)-D-glucosamine => UDP-N-acetylmuramate. UDP-N-acetylmuramate + NAD+ <=> UDP-N-acetyl-3-(1-carboxyvinyl)-D-glucosamine + NADH + H+ (R03191, EC 1.3.1.98). Catalysed by UDP-N-acetylmuramate dehydrogenase: J164_01948. Alternatively: UDP-N-acetylmuramate + NADP+ <=> UDP-N-acetyl-3-(1-carboxyvinyl)-D-glucosamine + NADPH + H+ (R03192, EC 1.3.1.98). Catalysed by UDP-N-acetylmuramate dehydrogenase: J164_01948.

CMP-KDO biosynthesis, ribulose-5P => CMP-KDO (module M00063, complete in this genome):
1. D-Ribulose 5-phosphate => D-Arabinose 5-phosphate. D-Arabinose 5-phosphate <=> D-Ribulose 5-phosphate (R01530, EC 5.3.1.13). Catalysed by arabinose-5-phosphate isomerase: J164_03127.
2. D-Arabinose 5-phosphate => 3-Deoxy-D-manno-octulosonate 8-phosphate. 3-Deoxy-D-manno-octulosonate 8-phosphate + Orthophosphate <=> Phosphoenolpyruvate + D-Arabinose 5-phosphate + H2O (R03254, EC 2.5.1.55). Catalysed by 2-dehydro-3-deoxyphosphooctonate aldolase (KDO 8-P synthase): J164_01859.
3. 3-Deoxy-D-manno-octulosonate 8-phosphate => 3-Deoxy-D-manno-octulosonate. 3-Deoxy-D-manno-octulosonate 8-phosphate + H2O <=> 3-Deoxy-D-manno-octulosonate + Orthophosphate (R03350, EC 3.1.3.45). Catalysed by 3-deoxy-D-manno-octulosonate 8-phosphate phosphatase (KDO 8-P phosphatase): J164_03128.
4. 3-Deoxy-D-manno-octulosonate => CMP-3-deoxy-D-manno-octulosonate. CTP + 3-Deoxy-D-manno-octulosonate <=> Diphosphate + CMP-3-deoxy-D-manno-octulosonate (R03351, EC 2.7.7.38). Catalysed by 3-deoxy-manno-octulosonate cytidylyltransferase (CMP-KDO synthetase): J164_02237.

dTDP-L-Rha biosynthesis, Glc-1P => dTDP-L-Rha (module M00793, complete in this genome):
1. D-Glucose 1-phosphate => dTDP-glucose. dTTP + D-Glucose 1-phosphate <=> Diphosphate + dTDP-glucose (R02328, EC 2.7.7.24). Catalysed by glucose-1-phosphate thymidylyltransferase: J164_03742.
2. dTDP-glucose => dTDP-4-oxo-6-deoxy-D-glucose. dTDP-glucose <=> dTDP-4-oxo-6-deoxy-D-glucose + H2O (R06513, EC 4.2.1.46). Catalysed by dTDP-glucose 4,6-dehydratase: J164_03743.
3. dTDP-4-oxo-6-deoxy-D-glucose <=> dTDP-4-dehydro-beta-L-rhamnose (R06514, EC 5.1.3.13). Catalysed by dTDP-4-dehydrorhamnose 3,5-epimerase: J164_03741.
4. dTDP-4-dehydro-beta-L-rhamnose => dTDP-L-rhamnose. dTDP-L-rhamnose + NADP+ <=> dTDP-4-dehydro-beta-L-rhamnose + NADPH + H+ (R02777, EC 1.1.1.133). Catalysed by dTDP-4-dehydrorhamnose reductase: J164_03740.

UDP-MurNAc biosynthesis, anhMurNAc => UDP-MurNAc (module M00996, complete in this genome):
1. 1,6-Anhydro-N-acetyl-beta-muramate => N-Acetylmuramic acid 6-phosphate. ATP + 1,6-Anhydro-N-acetyl-beta-muramate + H2O <=> ADP + N-Acetylmuramic acid 6-phosphate (R12755, EC 2.7.1.170). Catalysed by anhydro-N-acetylmuramic acid kinase: J164_04051.
2. N-Acetylmuramic acid 6-phosphate => N-Acetylmuramate. N-Acetylmuramic acid 6-phosphate + H2O <=> N-Acetylmuramate + Orthophosphate (R11785, EC 3.1.3.105). Catalysed by N-acetyl-D-muramate 6-phosphate phosphatase: J164_02534.
3. N-Acetylmuramate => N-Acetylmuramic acid alpha-1-phosphate. N-Acetylmuramate + ATP <=> N-Acetylmuramic acid alpha-1-phosphate + ADP (R11024, EC 2.7.1.221). Catalysed by N-acetylmuramate 1-kinase: J164_03114.
4. N-Acetylmuramic acid alpha-1-phosphate => UDP-N-acetylmuramate. N-Acetylmuramic acid alpha-1-phosphate + UTP <=> UDP-N-acetylmuramate + Diphosphate (R11025, EC 2.7.7.99). Catalysed by N-acetyl-alpha-D-muramate 1-phosphate uridylyltransferase: J164_03115.

UDP-Glc biosynthesis, Glc => UDP-Glc (module M00549, complete in this genome):
1. alpha-D-Glucose => alpha-D-Glucose 6-phosphate. ATP + alpha-D-Glucose <=> ADP + alpha-D-Glucose 6-phosphate (R01786, EC 2.7.1.2). Catalysed by glucokinase: J164_02217, J164_03231, J164_03277.
2. alpha-D-Glucose 6-phosphate => D-Glucose 1-phosphate. D-Glucose 1-phosphate <=> alpha-D-Glucose 6-phosphate (R00959, EC 5.4.2.2). Catalysed by phosphomannomutase / phosphoglucomutase: J164_03737, J164_04064.
3. D-Glucose 1-phosphate => UDP-glucose. UTP + D-Glucose 1-phosphate <=> Diphosphate + UDP-glucose (R00289, EC 2.7.7.9). Catalysed by UTP--glucose-1-phosphate uridylyltransferase: J164_02450.

GDP-Man biosynthesis, Fru-6P => GDP-Man (module M01000, complete in this genome):
1. D-Fructose 6-phosphate <=> D-Mannose 6-phosphate. D-Mannose 6-phosphate <=> D-Fructose 6-phosphate (R00772, EC 5.3.1.8). Catalysed by mannose-1-phosphate guanylyltransferase / mannose-6-phosphate isomerase: J164_03738.
2. D-Mannose 6-phosphate <=> D-Mannose 1-phosphate (R01818, EC 5.4.2.8). Catalysed by phosphomannomutase / phosphoglucomutase: J164_03737, J164_04064.
3. D-Mannose 1-phosphate => GDP-mannose. GTP + D-Mannose 1-phosphate <=> Diphosphate + GDP-mannose (R00885, EC 2.7.7.13). Catalysed by mannose-1-phosphate guanylyltransferase / mannose-6-phosphate isomerase: J164_03738.

UDP-GlcA/GalA biosynthesis, UDP-Glc => UDP-GlcA => UDP-GalA (module M00999, complete in this genome):
1. UDP-glucose => UDP-glucuronate. UDP-glucose + H2O + 2 NAD+ <=> UDP-glucuronate + 2 NADH + 2 H+ (R00286, EC 1.1.1.22). Catalysed by UDPglucose 6-dehydrogenase: J164_01700, J164_03739.
2. UDP-glucuronate <=> UDP-D-galacturonate (R01385, EC 5.1.3.6). Catalysed by UDP-glucuronate 4-epimerase: J164_04060.

UDP-Galf biosynthesis, UDP-Glc => UDP-Galf (module M01004, complete in this genome):
1. UDP-glucose <=> UDP-alpha-D-galactose (R00291, EC 5.1.3.2). Catalysed by UDP-glucose 4-epimerase: J164_03893.
2. UDP-alpha-D-galactose <=> UDP-alpha-D-galactofuranose (R00505, EC 5.4.99.9). Catalysed by UDP-galactopyranose mutase: J164_03895.

UDP-GalNAcA biosynthesis, UDP-GlcNAc => UDP-GalNAcA (module M01036, partly present):
1. UDP-N-acetyl-alpha-D-glucosamine => UDP-N-acetyl-2-amino-2-deoxy-D-glucuronate. UDP-N-acetyl-alpha-D-glucosamine + 2 NAD+ + H2O <=> UDP-N-acetyl-2-amino-2-deoxy-D-glucuronate + 2 NADH + 2 H+ (R00421, EC 1.1.1.136). Catalysed by UDP-N-acetyl-D-glucosamine/UDP-N-acetyl-D-galactosamine dehydrogenase: J164_02253.
2. UDP-N-acetyl-2-amino-2-deoxy-D-glucuronate <=> UDP-N-acetyl-D-galactosaminuronic acid. Reaction R08706. No gene is listed for this step.
3. From the substrate of step 1: UDP-N-acetyl-alpha-D-glucosamine <=> UDP-N-acetyl-D-galactosamine. Reaction R00418. No gene is listed for this step.
4. UDP-N-acetyl-D-galactosamine => UDP-N-acetyl-D-galactosaminuronic acid. UDP-N-acetyl-D-galactosamine + 2 NAD+ + H2O <=> UDP-N-acetyl-D-galactosaminuronic acid + 2 NADH + 2 H+ (R06894, EC 1.1.1.-). Catalysed by UDP-N-acetyl-D-glucosamine/UDP-N-acetyl-D-galactosamine dehydrogenase: J164_02253.

Further reactions:
UDP-N-acetyl-alpha-D-glucosamine <=> UDP-N-acetyl-D-mannosamine (R00420, EC 5.1.3.14). Catalysed by UDP-N-acetylglucosamine 2-epimerase (non-hydrolysing): J164_00153.
alpha-D-Glucose 6-phosphate <=> D-Fructose 6-phosphate (R13199, EC 5.3.1.9). Catalysed by glucose-6-phosphate isomerase: J164_01933.
UDP-L-arabinose <=> UDP-L-arabinofuranose (R09009, EC 5.4.99.9). Catalysed by UDP-galactopyranose mutase: J164_03895.
N-Acetyl-D-glucosamine => N-Acetyl-alpha-D-glucosamine 1-phosphate. N-Acetyl-D-glucosamine + ATP <=> N-Acetyl-alpha-D-glucosamine 1-phosphate + ADP (R08968, EC 2.7.1.162, 2.7.1.-). Catalysed by N-acetylmuramate 1-kinase: J164_03114.
D-Fructose => D-Fructose 6-phosphate. ATP + D-Fructose <=> ADP + D-Fructose 6-phosphate (R00760, EC 2.7.1.4). Catalysed by fructokinase: J164_01706.

Modules complete in this genome:
CMP-KDO biosynthesis, ribulose-5P => CMP-KDO (M00063)
UDP-Glc biosynthesis, Glc => UDP-Glc (M00549)
dTDP-L-Rha biosynthesis, Glc-1P => dTDP-L-Rha (M00793)
UDP-GlcNAc biosynthesis, prokaryotes, Fru-6P => UDP-GlcNAc (M00909)
UDP-MurNAc biosynthesis, Fru-6P => UDP-MurNAc (M00995)
UDP-GlcA/GalA biosynthesis, UDP-Glc => UDP-GlcA => UDP-GalA (M00999)
UDP-MurNAc biosynthesis, anhMurNAc => UDP-MurNAc (M00996)
UDP-Galf biosynthesis, UDP-Glc => UDP-Galf (M01004)
GDP-Man biosynthesis, Fru-6P => GDP-Man (M01000)
